Cardiolipin Biosynthesis CL(i-12:0/i-16:0/a-13:0/i-18:0)[rac] (SMP0568820)

Organism: Bos taurus
Category: Metabolite Pathway / Metabolic
Propagated by homology from SMP0442294

Description:
Cardiolipin (CL) is an important component of the inner mitochondrial membrane where it constitutes about 20% of the total lipid composition. It is essential for the optimal function of numerous enzymes that are involved in mitochondrial energy metabolism (Wikipedia). Cardiolipin biosynthesis occurs mainly in the mitochondria, but there also exists an alternative synthesis route for CDP-diacylglycerol that takes place in the endoplasmic reticulum. This second route may supplement this pathway. All membrane-localized enzymes are coloured dark green in the image. First, dihydroxyacetone phosphate (or glycerone phosphate) from glycolysis is used by the cytosolic enzyme glycerol-3-phosphate dehydrogenase [NAD(+)] to synthesize sn-glycerol 3-phosphate. Second, the mitochondrial outer membrane enzyme glycerol-3-phosphate acyltransferase esterifies an acyl-group to the sn-1 position of sn-glycerol 3-phosphate to form 1-acyl-sn-glycerol 3-phosphate (lysophosphatidic acid or LPA). Third, the enzyme 1-acyl-sn-glycerol-3-phosphate acyltransferase converts LPA into phosphatidic acid (PA or 1,2-diacyl-sn-glycerol 3-phosphate) by esterifying an acyl-group to the sn-2 position of the glycerol backbone. PA is then transferred to the inner mitochondrial membrane to continue cardiolipin synthesis. Fourth, magnesium-dependent phosphatidate cytidylyltransferase catalyzes the conversion of PA into CDP-diacylglycerol. Fifth, CDP-diacylglycerol--glycerol-3-phosphate 3-phosphatidyltransferase synthesizes phosphatidylglycerophosphate (PGP). Sixth, phosphatidylglycerophosphatase and protein-tyrosine phosphatase dephosphorylates PGP to form phosphatidylglycerol (PG). Last, cardiolipin synthase catalyzes the synthesis of cardiolipin by transferring a phosphatidyl group from a second CDP-diacylglycerol to PG. It requires a divalent metal cation cofactor.

Reactions among these elements:
1. Dihydroxyacetone phosphate + NADH => Glycerol 3-phosphate + NAD; catalysed by Glycerol-3-phosphate dehydrogenase [NAD(+)], cytoplasmic (GPD1)
2. Isododecanoyl-CoA + Glycerol 3-phosphate => Coenzyme A + LysoPA(i-12:0/0:0); catalysed by Glycerol-3-phosphate acyltransferase
3. LysoPA(i-12:0/0:0) + Isohexadecanoyl-CoA => PA(i-12:0/i-16:0) + Coenzyme A; catalysed by 1-Acyl-sn-glycerol-3-phosphate acyltransferase epsilon
4. Cytidine triphosphate + PA(i-12:0/i-16:0) => Pyrophosphate + CDP-DG(i-12:0/i-16:0); catalysed by Phosphatidate cytidylyltransferase 2
5. CDP-DG(i-12:0/i-16:0) + Glycerol 3-phosphate => PGP(i-12:0/i-16:0) + Cytidine monophosphate; catalysed by CDP-diacylglycerol--glycerol-3-phosphate 3-phosphatidyltransferase, mitochondrial

Proteins:
Glycerol-3-phosphate dehydrogenase [NAD(+)], cytoplasmic (GPD1, Q5EA88); Glycerol-3-phosphate dehydrogenase [NAD(+)], cytoplasmic (GPD1, Q2HJE6); Phosphatidate cytidylyltransferase 2 (CDS2, A0JNC1); CDP-diacylglycerol--glycerol-3-phosphate 3-phosphatidyltransferase, mitochondrial (PGS1, Q2KJ28); Glycerol-3-phosphate acyltransferase; 1-Acyl-sn-glycerol-3-phosphate acyltransferase epsilon; Phosphatidylglycerophosphatase and protein-tyrosine phosphatase 1; Cardiolipin synthase

Genes in the diagram:
GPAM, AGPAT4, PTPMT1, CRLS1

Metabolites:
CDP-DG(a-13:0/i-18:0); CDP-DG(i-12:0/i-16:0); Coenzyme A; Cytidine monophosphate; Cytidine triphosphate; Dihydroxyacetone phosphate; Glycerol 3-phosphate; Hydrogen Ion; Isododecanoyl-CoA; Isohexadecanoyl-CoA; LysoPA(i-12:0/0:0); NAD; NADH; PA(i-12:0/i-16:0); PG(16:0/16:0); PGP(i-12:0/i-16:0); Phosphate; Pyrophosphate; Water

References:
PMID 16305752, PMID 16276094, PMID 19393038